tetracenomycin C biosynthesis in an organism or community that the file does not name
Subsystem of bsubtilis (hollowjellyfish0405/GEM-Analysis-gapseq-AlphaGEM-Zebrafish), a genome-scale metabolic model of an organism or community that the file does not name. It holds 3 reactions and 7 genes.

1. malonyl-CoA carboxy-lyase (acetyl-CoA-forming) (rxn00174_c0), EC 4.1.1.9
   H+ + Malonyl-CoA => CO2 + Acetyl-CoA  (cytosol)
   Genes: (sp_O07610_O07610 or sp_O31826_O31826 or sp_P94547_P94547 or sp_P96575_P96575) and sp_O34340_O34340

2. Methylmalonyl-CoA carboxy-lyase (rxn03674_c0), EC 4.1.1.9
   Methylmalonyl-CoA => CO2 + Propionyl-CoA  (cytosol)
   Genes: (sp_O07610_O07610 or sp_O31826_O31826 or sp_P94547_P94547 or sp_P96575_P96575) and sp_O34340_O34340

3. methylmalonyl-CoA carboxy-lyase (rxn15539_c0), EC 7.2.4.3, 4.1.1.41
   H+ + L-methylmalonyl-CoA => CO2 + Propionyl-CoA  (cytosol)
   Genes: (sp_O07610_O07610 or sp_O31826_O31826 or sp_P94547_P94547 or sp_P96575_P96575) and (sp_O31825_O31825 or sp_O34340_O34340 or sp_P54541_P54541)

Genes: sp_O07610_O07610, sp_O31826_O31826, sp_P94547_P94547, sp_P96575_P96575, sp_O34340_O34340, sp_O31825_O31825, sp_P54541_P54541